One subsystem of 2702.104 (emmamglass/bacterialvaginosis_interactions), a genome-scale metabolic model of Gardnerella vaginalis: 3 reactions and 2 genes.
The model file names no subsystems; reactions are grouped by the subsystem or pathway that their identifiers have in BiGG, VMH, KEGG or MetaCyc, so a group may be only a fragment of its pathway.
The model names genes by KEGG entries, such as gvh:HMPREF9231_0704. These are probably homologs, not this organism's own genes.

- 4-(Phosphonooxy)-threonine + H2O -> 4-Hydroxy-L-threonine + Phosphate in the cytosol. O-Phospho-4-hydroxy-L-threonine phospho-lyase (adding water) (EC 4.2.3.1), encoded by gvh:HMPREF9231_0704.
- Pyridoxol + NADP <-> Pyridoxal + NADPH + H+ in the cytosol. PYRIDOXINE-4-DEHYDROGENASE-RXN (EC 1.1.1.65), encoded by gvg:HMPREF0421_20336.
- ATP + Pyridoxal <-> ADP + Pyridoxal phosphate + H+ in the cytosol. ATP:pyridoxal 5'-phosphotransferase (EC 2.7.1.35), no gene assigned.

Subsystem: Vitamin B6 metabolism